Cardiolipin Biosynthesis CL(8:0/13:0/a-17:0/18:0) (SMP0671076)

Organism: Rattus norvegicus
Category: Metabolite Pathway / Metabolic
Propagated by homology from SMP0228705

Summary:
Cardiolipin (CL) is an important component of the inner mitochondrial membrane where it constitutes about 20% of the total lipid composition. It is essential for the optimal function of numerous enzymes that are involved in mitochondrial energy metabolism (Wikipedia). Cardiolipin biosynthesis occurs mainly in the mitochondria, but there also exists an alternative synthesis route for CDP-diacylglycerol that takes place in the endoplasmic reticulum. This second route may supplement this pathway. All membrane-localized enzymes are coloured dark green in the image. First, dihydroxyacetone phosphate (or glycerone phosphate) from glycolysis is used by the cytosolic enzyme glycerol-3-phosphate dehydrogenase [NAD(+)] to synthesize sn-glycerol 3-phosphate. Second, the mitochondrial outer membrane enzyme glycerol-3-phosphate acyltransferase esterifies an acyl-group to the sn-1 position of sn-glycerol 3-phosphate to form 1-acyl-sn-glycerol 3-phosphate (lysophosphatidic acid or LPA). Third, the enzyme 1-acyl-sn-glycerol-3-phosphate acyltransferase converts LPA into phosphatidic acid (PA or 1,2-diacyl-sn-glycerol 3-phosphate) by esterifying an acyl-group to the sn-2 position of the glycerol backbone. PA is then transferred to the inner mitochondrial membrane to continue cardiolipin synthesis. Fourth, magnesium-dependent phosphatidate cytidylyltransferase catalyzes the conversion of PA into CDP-diacylglycerol. Fifth, CDP-diacylglycerol--glycerol-3-phosphate 3-phosphatidyltransferase synthesizes phosphatidylglycerophosphate (PGP). Sixth, phosphatidylglycerophosphatase and protein-tyrosine phosphatase dephosphorylates PGP to form phosphatidylglycerol (PG). Last, cardiolipin synthase catalyzes the synthesis of cardiolipin by transferring a phosphatidyl group from a second CDP-diacylglycerol to PG. It requires a divalent metal cation cofactor.

References:
PMID 15057822, PMID 22673903, PMID 15489334, PMID 15632090